Path2Models BMID000000141920: Reactions with no subsystem (part 6 of 6)
Organism: Salmonella typhimurium (strain 14028s / SGSC 2262)
889 reactions and 585 genes.

731. MNXR19851_i, EC 3.4.16.4
   D-alanine zwitterion + a N-acetylglucosamine--N-acetylmuramyl-(tetrapeptide) pyrophosphoryl-undecaprenol <=> a lipid II + H2O  (intracellular)
   Genes: MetaCyc_GH9O_1039_MONOMER or MetaCyc_GH9O_4106_MONOMER

732. MNXR35070_i, EC 3.4.17.14
   D-alanine zwitterion + UDP-N-acetylmuramoyl-L-alanyl-γ-D-glutamyl-L-lysyl-D-alanine <=> UDP-N-acetylmuramoyl-L-alanyl-gamma-D-glutamyl-L-lysyl-D-alanyl-D-alanine(3-) + H2O  (intracellular)
   Genes: MetaCyc_GH9O_1039_MONOMER or MetaCyc_GH9O_4106_MONOMER

733. MNXR26369_i, EC 6.3.2.10
   H(+) + UDP-N-acetylmuramoyl-L-alanyl-gamma-D-glutamyl-L-lysyl-D-alanyl-D-alanine(3-) + ADP + phosphate <=> ATP + D-alanyl-D-alanine + UDP-N-acetylmuramoyl-L-alanyl-D-gamma-glutamyl-L-lysine(3-)  (intracellular)
   Genes: MetaCyc_GH9O_157_MONOMER

734. MNXR21182_i
   4 H2O + 2 a peptidoglycan dimer (mycobacteria) <=> H(+) + a peptidoglycan with D,D cross-links (mycobacteria) + 4 D-alanine zwitterion + ω, mono-trans,octa-cis-decaprenyl diphosphate  (intracellular)

735. MNXR21372_i, EC 2.4.1.-
   H(+) + ω, mono-trans,octa-cis-decaprenyl diphosphate + a peptidoglycan dimer (mycobacteria) <=> 2 N-acetylglucosamine--N-acetylmuramyl-(pentapeptide) pyrophosphoryl-decaprenol  (intracellular)

736. MNXR21181_i
   4 H2O + 2 a peptidoglycan dimer (mycobacteria) <=> H(+) + a peptidoglycan with L,D cross-links (mycobacteria) + 4 D-alanine zwitterion + ω, mono-trans,octa-cis-decaprenyl diphosphate  (intracellular)

737. MNXR26737_i, EC 3.4.17.13
   H2O + L-alanyl-gamma-D-glutamyl-meso-diaminopimelate-D-alanine <=> L-alanyl-gamma-D-glutamyl-meso-diaminopimelate + D-alanine zwitterion  (intracellular)
   Genes: MetaCyc_GH9O_1417_MONOMER

738. MNXR26670_i
   L-alanyl-D-glutamate + meso-2,6-diaminopimelic acid dizwitterion <=> L-alanyl-gamma-D-glutamyl-meso-diaminopimelate + H2O  (intracellular)
   Genes: MetaCyc_GH9O_1576_MONOMER

739. MNXR63920_i, EC 2.4.1.129
   H(+) + a peptidoglycan dimer (meso-diaminopimelate containing) + Undecaprenyl diphosphate <=> 2 N-acetylmuramoyl-L-alanyl-D-glutamyl-meso-2,6-diaminopimelyl-D-alanyl-D-alanine-diphosphoundecaprenyl-N-acetylglucosamine  (intracellular)
   Genes: MetaCyc_GH9O_4134_MONOMER

740. MNXR61525_i, EC 2.4.1.129
   undecaprenyldiphosphonato-N-acetyl-(N-acetylglucosaminyl)muramoyl-L-alanyl-gamma-D-glutamyl-L-lysyl-D-alanyl-D-alanine + peptidoglycan <=> peptidoglycan + Undecaprenyl diphosphate  (intracellular)
   Genes: MetaCyc_GH9O_4335_MONOMER

741. MNXR61879_i, EC 2.3.1.109
   H(+) + CoA + N(2)-(3-carboxylatopropionyl)-L-arginine(1-) <=> L-argininium(1+) + succinyl-CoA  (intracellular)
   Genes: MetaCyc_GH9O_2036_MONOMER

742. MNXR64188_i, EC 6.2.1.4
   H(+) + CoA + succinate(2-) + GTP <=> GDP(2-) + phosphate + succinyl-CoA  (intracellular)
   Genes: MetaCyc_GH9O_2790_MONOMER or MetaCyc_GH9O_2791_MONOMER

743. MNXR61980_i, EC 2.3.1.46
   CoA + O-succinyl-L-homoserinate(1-) <=> L-homoserine zwitterion + succinyl-CoA  (intracellular)
   Genes: MetaCyc_GH9O_5164_MONOMER

744. MNXR63343_i, EC 2.3.1.109
   H(+) + N(2)-succinyl-L-ornithinate(1-) + CoA <=> L-ornithinium(1+) + succinyl-CoA  (intracellular)
   Genes: MetaCyc_GH9O_2036_MONOMER

745. MNXR64196_i, EC 2.3.1.117
   H2O + (S)-2,3,4,5-tetrahydrodipicolinate(2-) + succinyl-CoA <=> CoA + L-2-succinylamino-6-oxoheptanedioate(3-)  (intracellular)
   Genes: MetaCyc_GH9O_271_MONOMER

746. MNXR55552_i, EC 2.7.6.5
   H(+) + guanosine 3',5'-bis(diphosphate) + AMP <=> ATP + GDP(2-)  (intracellular)
   Genes: MetaCyc_GH9O_3668_MONOMER or MetaCyc_GH9O_4632_MONOMER

747. MNXR63988_i, EC 1.17.4.-
   H2O + dGDP + an oxidized NrdH glutaredoxin-like protein <=> GDP(2-) + a reduced NrdH glutaredoxin-like protein  (intracellular)

748. MNXR63987_i, EC 1.17.4.-
   H2O + dADP + an oxidized NrdH glutaredoxin-like protein <=> ADP + a reduced NrdH glutaredoxin-like protein  (intracellular)

749. MNXR62119_i, EC 1.17.4.-
   CDP + an oxidized NrdH glutaredoxin-like protein <=> H2O + dCDP + a reduced NrdH glutaredoxin-like protein  (intracellular)

750. MNXR63986_i, EC 1.17.4.-
   UDP + a reduced NrdH glutaredoxin-like protein <=> H2O + dUDP + an oxidized NrdH glutaredoxin-like protein  (intracellular)

751. Itaconate:CoA ligase (GDP-forming) (MNXR55661_i), EC 6.2.1.4
   H(+) + CoA + itaconate(2-) + GTP <=> itaconyl-CoA(5-) + GDP(2-) + phosphate  (intracellular)
   Genes: MetaCyc_GH9O_2790_MONOMER or MetaCyc_GH9O_2791_MONOMER

752. MNXR22800_i
   2 a biotinylated [BCCP monomer] <=> a biotinylated [BCCP dimer]  (intracellular)

753. MNXR61965_i, EC 5.3.1.12
   keto-D-fructuronate <=> D-glucuronate  (intracellular)
   Genes: MetaCyc_GH9O_3907_MONOMER

754. ATP:3'-dephospho-CoA 5-triphosphoribosyltransferase (MNXR55961_i), EC 2.7.8.25
   adenine + 2'-(5''-triphosphoribosyl)-3'-dephospho-CoA <=> ATP + 3'-dephospho-CoA(2-)  (intracellular)
   Genes: MetaCyc_GH9O_2934_MONOMER

755. MNXR24137_i, EC 3.2.2.27
   uracil + an AP(apurinic or apyrimidinic) site created by glycosylic bond cleavage <=> a DNA with uracil  (intracellular)
   Genes: MetaCyc_GH9O_327_MONOMER

756. MNXR62752_i, EC 2.3.1.200
   a [lipoyl-carrier protein] N6-lipoyl-L-lysine + glycine cleavage system lipoyl carrier <=> a [glycine-cleavage complex H protein] N6-lipoyl-L-lysine + lipoylprotein  (intracellular)

757. MNXR20243_i, EC 2.5.1.-
   O-phosphonato-L-homoserine(2-) + L-cysteine zwitterion <=> L-cystathionine dizwitterion + phosphate  (intracellular)
   Genes: MetaCyc_GH9O_5071_MONOMER

758. MNXR57496_i, EC 1.11.1.11
   H(+) + ascorbate + L-dehydroascorbate <=> 2 Ascorbate radical  (intracellular)

759. MNXR56782_i, EC 1.11.1.11
   2 H2O + 2 Ascorbate radical <=> 2 H(+) + 2 ascorbate + hydrogen peroxide  (intracellular)

760. MNXR22154_i, EC 1.11.1.11
   H(+) + 2 ascorbate + hydrogen peroxide <=> ascorbate + 2 H2O + L-dehydroascorbate  (intracellular)

761. MNXR22392_i
   H(+) + H2O + L-dehydroascorbate <=> dehydroascorbate (bicyclic form)  (intracellular)

762. MNXR22397_i
   3 H(+) + cyclic-2,3-O-oxalyl-L-threonate <=> dehydroascorbate (bicyclic form)  (intracellular)

763. MNXR22393_i
   3 H(+) + L-threonate + oxalate(2-) <=> hydrogen peroxide + dehydroascorbate (bicyclic form)  (intracellular)

764. MNXR22391_i
   H(+) + 2,3-diketogulonate <=> dehydroascorbate (bicyclic form)  (intracellular)

765. citrate hydroxymutase (MNXR30608_i), EC 4.2.1.3
   isocitrate(3-) <=> citrate  (intracellular)
   Genes: STM14_0190 or STM14_2070

766. 3-isopropylmalate dehydratase (MNXR6217_i), EC 4.2.1.33
   (2S)-2-isopropylmalate(2-) <=> (2R,3S)-3-isopropylmalate(2-)  (intracellular)
   Genes: STM14_0132 or STM14_0385 or STM14_0131 or STM14_0386 or MetaCyc_GH9O_139_MONOMER or MetaCyc_GH9O_140_MONOMER or MetaCyc_GH9O_3264_MONOMER

767. MNXR20574_i, EC 2.7.1.60
   H(+) + ADP + an N-acyl-D-mannosamine 6-phosphate <=> ATP + an N-acyl-D-mannosamine  (intracellular)
   Genes: MetaCyc_GH9O_4150_MONOMER

768. MNXR20028_i, EC 4.2.99.18
   a 3'-terminal unsaturated sugar + a 5'-phosphopolynucleotide <=> a DNA containing abasic site  (intracellular)
   Genes: MetaCyc_GH9O_1864_MONOMER

769. MNXR61737_i, EC 3.2.2.17
   a DNA containing pyrimidine dimer + H2O <=> a DNA containing abasic site  (intracellular)
   Genes: MetaCyc_GH9O_5147_MONOMER

770. MNXR63865_i, EC 3.4.23.51
   a C terminal 32 aminoacid peptide + a large subunit of hydrogenase 3 <=> a precursor of large subunit of hydrogenase 3 + H2O  (intracellular)
   Genes: MetaCyc_GH9O_3530_MONOMER

771. MNXR19648_i, EC 3.1.21.2
   an AP(apurinic or apyrimidinic) site created by glycosylic bond cleavage <=> AP site removed from DNA  (intracellular)
   Genes: MetaCyc_GH9O_803_MONOMER

772. MNXR61929_i, EC 4.1.99.3
   cyclobutadipyrimidine <=> DNA-Adjacent-Pyrimidines  (intracellular)
   Genes: MetaCyc_GH9O_2822_MONOMER

773. MNXR58022_i, EC 3.1.3.25
   H2O + 1D-myo-inositol 6-phosphate(2-) <=> myo-inositol + phosphate  (intracellular)
   Genes: MetaCyc_GH9O_2429_MONOMER

774. MNXR62244_i, EC 3.1.3.25
   myo-inositol + phosphate <=> 1D-myo-inositol (5)-monophosphate + H2O  (intracellular)
   Genes: MetaCyc_GH9O_2429_MONOMER

775. MNXR37344_i, EC 3.1.3.25
   H2O + myo-inositol monophosphate <=> myo-inositol + phosphate  (intracellular)
   Genes: MetaCyc_GH9O_2429_MONOMER

776. MNXR63326_i
   H2O + 1D-myo-inositol (2) monophosphate <=> myo-inositol + phosphate  (intracellular)

777. MNXR24194_i, EC 5.99.1.-
   a DNA segment <=> a DNA segment in reverse orientation  (intracellular)
   Genes: MetaCyc_GH9O_3509_MONOMER

778. MNXR24139_i, EC 3.2.2.23
   an AP(apurinic or apyrimidinic) site created by glycosylic bond cleavage <=> a damaged DNA (purine or pyrimidine)  (intracellular)
   Genes: MetaCyc_GH9O_4614_MONOMER

779. D-arabinose-5-phosphate aldose-ketose-isomerase (MNXR300_i), EC 5.3.1.13
   D-arabinose 5-phosphate <=> D-ribulose 5-phosphate(2-)  (intracellular)
   Genes: MetaCyc_GH9O_3520_MONOMER or MetaCyc_GH9O_4123_MONOMER

780. MNXR4586_i, EC 2.7.1.16, 2.7.1.47
   H(+) + D-ribulose 5-phosphate(2-) + ADP <=> ATP + D-ribulose  (intracellular)

781. MNXR61924_i, EC 5.3.1.3
   D-lyxose <=> D-ribulose  (intracellular)
   Genes: MetaCyc_GH9O_3695_MONOMER

782. MNXR9565_i, EC 1.14.11.34
   H(+) + H2O + guanidine + (S)-1-pyrroline-5-carboxylate <=> H(+) + N(omega)-hydroxyarginine  (intracellular)

783. MNXR62122_i, EC 2.7.1.16
   H(+) + L-xylulose 5-phosphate(2-) + ADP <=> L(or D)-ribulose + ATP  (intracellular)
   Genes: MetaCyc_GH9O_129_MONOMER

784. MNXR5448_i, EC 2.7.1.16
   H(+) + ADP + L-ribulose 5-phosphate(2-) <=> ATP + L-ribulose  (intracellular)

785. MNXR5440_i, EC 5.3.1.4
   L-ribulose <=> L-arabinopyranose  (intracellular)
   Genes: MetaCyc_GH9O_128_MONOMER

786. MNXR24217_i, EC 3.2.1.-
   a peptidoglycan polymer <=> a peptidoglycan polymer with GlcNAc end + a peptidoglycan polymer with 1,6-anhydromuropeptide end  (intracellular)
   Genes: MetaCyc_GH9O_3346_MONOMER or MetaCyc_GH9O_3511_MONOMER or MetaCyc_GH9O_3710_MONOMER or MetaCyc_GH9O_5749_MONOMER

787. MNXR20038_i, EC 5.3.4.1
   a protein with correct disulfide bonds <=> a protein with incorrect disulfide bonds  (intracellular)
   Genes: MetaCyc_GH9O_2948_MONOMER or MetaCyc_GH9O_4946_MONOMER

788. MNXR56429_i, EC 3.1.3.3
   H(+) + serine zwitterion + phosphate <=> H(+) + O-phosphonatooxyserine(2-) + H2O  (intracellular)
   Genes: MetaCyc_GH9O_5745_MONOMER

789. MNXR61895_i, EC 4.2.1.-
   H2O + crotonobetainyl-CoA <=> L-carnitinyl-CoA  (intracellular)
   Genes: MetaCyc_GH9O_85_MONOMER

790. MNXR62778_i
   H(+) + H2O + N-methylmyosmine <=> H(+) + pseudooxynicotine  (intracellular)

791. MNXR48354_i, EC 5.4.99.12
   a tRNA pseudouridine38-40 <=> a tRNA uridine38-40  (intracellular)
   Genes: MetaCyc_GH9O_120_MONOMER or MetaCyc_GH9O_600_MONOMER or MetaCyc_GH9O_3633_MONOMER or MetaCyc_GH9O_3677_MONOMER or MetaCyc_GH9O_4086_MONOMER

792. MNXR61487_i, EC 2.1.1.63
   a DNA containing 6-O-methylguanine + peptidyl-cysteine <=> DNA (without 6-O-methylguanine) + a protein-S-methyl-L-cysteine  (intracellular)
   Genes: MetaCyc_GH9O_1600_MONOMER

793. MNXR21353_i
   H2O + benzyl benzoate <=> H(+) + benzoate + benzyl alcohol  (intracellular)

794. MNXR9766_i, EC 3.1.2.23
   H2O + benzoyl-CoA <=> H(+) + CoA + benzoate  (intracellular)

795. benzoyl-CoA:benzyl alcohol O-benzoyltransferase (MNXR9281_i), EC 2.3.1.196
   CoA + benzyl benzoate <=> benzoyl-CoA + benzyl alcohol  (intracellular)

796. MNXR8754_i, EC 5.1.3.3, 5.1.3.-
   beta-D-galactose <=> alpha-D-galactose  (intracellular)
   Genes: MetaCyc_GH9O_2745_MONOMER

797. MNXR20373_i, EC 2.7.1.6
   H(+) + alpha-D-galactose 1-phosphate(2-) + ADP <=> ATP + alpha-D-galactose  (intracellular)
   Genes: MetaCyc_GH9O_2744_MONOMER

798. MNXR21524_i, EC 3.2.1.22
   stachyose + H2O <=> alpha-D-galactose + raffinose  (intracellular)
   Genes: MetaCyc_GH9O_5289_MONOMER

799. MNXR62547_i, EC 3.2.1.22
   A + alpha-D-galactose <=> H2O + alpha-D-galactoside  (intracellular)
   Genes: MetaCyc_GH9O_5289_MONOMER

800. MNXR20123_i, EC 3.2.1.22
   H2O + beta-melibiose <=> beta-D-glucose + alpha-D-galactose  (intracellular)
   Genes: MetaCyc_GH9O_5289_MONOMER

801. MNXR24841_i, EC 3.2.1.93
   H2O + alpha,alpha-trehalose 6-phosphate(2-) <=> beta-D-glucose + beta-D-glucose 6-phosphate(2-)  (intracellular)
   Genes: MetaCyc_GH9O_5594_MONOMER

802. MNXR22119_i, EC 3.2.1.177
   beta-D-glucose + alpha-D-xylose <=> isoprimeverose + H2O  (intracellular)
   Genes: MetaCyc_GH9O_4640_MONOMER

803. MNXR6513_i, EC 3.2.1.-, 3.2.1.22
   H2O + raffinose <=> sucrose + alpha-D-galactose  (intracellular)
   Genes: MetaCyc_GH9O_5289_MONOMER

804. Sugar-phosphate phosphohydrolase (MNXR59188_i), EC 3.1.3.23
   H2O + sugar phosphate <=> sucrose + phosphate  (intracellular)
   Genes: MetaCyc_GH9O_4759_MONOMER or MetaCyc_GH9O_4905_MONOMER

805. MNXR62091_i
   2 H(+) + (E)-cinnamoyl-CoA(4-) <=> 3-phenylpropionyl-CoA  (intracellular)

806. D-glycero-beta-D-manno-heptose-7-phosphate aldose-ketose-isomerase (MNXR19002_i), EC 5.3.1.28
   sedoheptulose 7-phosphate(2-) <=> D-glycero-D-manno-heptose 7-phosphate  (intracellular)
   Genes: MetaCyc_GH9O_3285_MONOMER

807. MNXR58824_i, EC 2.7.1.167
   H(+) + D-glycero-beta-D-manno-heptose 1,7-bisphosphate + ADP <=> D-glycero-D-manno-heptose 7-phosphate + ATP  (intracellular)
   Genes: MetaCyc_GH9O_3985_MONOMER

808. MNXR63873_i, EC 2.7.7.-
   single-stranded DNA <=> a short RNA Segment  (intracellular)
   Genes: MetaCyc_GH9O_3996_MONOMER

809. MNXR62102_i, EC 2.5.1.17
   ATP + cob(I)yrinate a,c-diamide <=> adenosylcob(III)yrinate a,c-diamide + triphosphate(4-)  (intracellular)
   Genes: MetaCyc_GH9O_1523_MONOMER

810. MNXR61645_i, EC 3.1.21.1
   double-stranded DNA <=> a 5' phosphodinucleotide + a 5'-phosphooligonucleotide  (intracellular)
   Genes: MetaCyc_GH9O_4922_MONOMER

811. MNXR63859_i, EC 3.1.11.5
   double-stranded DNA <=> a 5'-phosphooligonucleotide  (intracellular)
   Genes: MetaCyc_GH9O_3715_MONOMER or MetaCyc_GH9O_3716_MONOMER or MetaCyc_GH9O_3718_MONOMER

812. Adenosine 3',5'-bisphosphate 3'-phosphohydrolase (MNXR965_i), EC 3.1.3.7
   H2O + adenosine 3',5'-bisphosphate <=> AMP + phosphate  (intracellular)
   Genes: MetaCyc_GH9O_5532_MONOMER

813. MNXR49336_i, EC 5.2.1.8
   peptidylproline (ω = 180) <=> peptidylproline (ω = 0)  (intracellular)
   Genes: MetaCyc_GH9O_116_MONOMER or MetaCyc_GH9O_3021_MONOMER or MetaCyc_GH9O_3117_MONOMER or MetaCyc_GH9O_4284_MONOMER or MetaCyc_GH9O_4286_MONOMER or MetaCyc_GH9O_4308_MONOMER or MetaCyc_GH9O_5521_MONOMER

814. MNXR49556_i
   an epoxyqueuosine34 in tRNA <=> queuosine at position 34 of a tRNA  (intracellular)
   Genes: MetaCyc_GH9O_5477_MONOMER

815. MNXR2316_i, EC 6.3.3.2
   (6R)-5,10-methenyltetrahydrofolate + ADP + phosphate <=> (6S)-5-formyltetrahydrofolate(2-) + ATP  (intracellular)
   Genes: MetaCyc_GH9O_3805_MONOMER

816. MNXR32942_i, EC 5.3.1.5
   aldehydo-D-xylose <=> D-xylulose  (intracellular)
   Genes: MetaCyc_GH9O_4536_MONOMER

817. MNXR5372_i, EC 2.7.1.17
   H(+) + D-xylulose 5-phosphate(2-) + ADP <=> ATP + D-xylulose  (intracellular)
   Genes: MetaCyc_GH9O_4535_MONOMER

818. MNXR62606_i, EC 3.1.1.29
   H2O + Asn-tRNA(Asn) <=> 2 H(+) + L-asparagine zwitterion + tRNA(Asn)  (intracellular)
   Genes: MetaCyc_GH9O_1441_MONOMER

819. MNXR24228_i, EC 3.5.1.28
   GlcNAc-1,6-anhMurNAc-L-Ala-γ-D-Glu-DAP-D-Ala + H2O <=> N-acetyl-β-D-glucosamine(anhydrous)-N-acetylmuramate + L-alanyl-gamma-D-glutamyl-meso-diaminopimelate-D-alanine  (intracellular)
   Genes: MetaCyc_GH9O_181_MONOMER or MetaCyc_GH9O_502_MONOMER or MetaCyc_GH9O_3511_MONOMER or MetaCyc_GH9O_3713_MONOMER or MetaCyc_GH9O_5480_MONOMER

820. MNXR63890_i, EC 3.2.1.52
   N-acetyl-beta-D-glucosamine + 1,6-anhydro-N-acetyl-beta-muramate <=> N-acetyl-β-D-glucosamine(anhydrous)-N-acetylmuramate + H2O  (intracellular)
   Genes: MetaCyc_GH9O_2310_MONOMER

821. MNXR24216_i, EC 3.2.2.20
   3-methyladenine + a DNA containing a purinic site <=> a DNA with alkylated adenine + H2O  (intracellular)
   Genes: MetaCyc_GH9O_4515_MONOMER

822. MNXR37313_i
   beta-D-glucose 1-phosphate(2-) <=> alpha-D-glucose 1-phosphate(2-)  (intracellular)

823. MNXR61951_i, EC 2.4.1.-
   H(+) + dTDP + alpha-D-FucNAc4-(1->4)-beta-D-ManNAcA-(1->4)-D-GlcNAc-undecaprenyl diphosphate <=> beta-D-ManNAcA-(1->4)-alpha-D-GlcNAc-1-diphospho-ditrans,octacis-undecaprenol + dTDP-4-acetamido-4,6-dideoxy-D-galactose  (intracellular)
   Genes: MetaCyc_GH9O_4862_MONOMER

824. MNXR62919_i, EC 3.1.3.27
   H2O + phosphatidylglycerophosphate (1-octadecenoyl(9Z), 2-palmitoyl) <=> phosphate + 1-18:1-2-16:0-phosphatidylglycerol  (intracellular)
   Genes: MetaCyc_GH9O_1538_MONOMER or MetaCyc_GH9O_3156_MONOMER

825. ATP:D-hexose 6-phosphotransferase (MNXR11794_i), EC 2.7.1.1
   H(+) + D-hexose 6-phosphate + ADP <=> D-hexose + ATP  (intracellular)
   Genes: MetaCyc_GH9O_555_MONOMER

826. MNXR2850_i, EC 5.3.1.12
   D-galacturonate <=> D-tagaturonate  (intracellular)
   Genes: MetaCyc_GH9O_3907_MONOMER

827. MNXR23552_i
   (Z)-but-2-ene-1,2,3-tricarboxylate <=> trans-2-methylaconitate  (intracellular)

828. MNXR63869_i, EC 3.9.1.-
   GMP(3-) + N(alpha)-acetyl-L-lysine methyl ester <=> N(epsilon)-(5'-guanylyl)-N(alpha)-acetyl-L-lysine methyl ester + H2O  (intracellular)
   Genes: MetaCyc_GH9O_2314_MONOMER

829. MNXR61712_i, EC 3.2.1.52
   an N-acetyl-β-D-hexosaminide + H2O <=> an N-acetyl-β-D-hexosamine + A  (intracellular)
   Genes: MetaCyc_GH9O_2310_MONOMER

830. MNXR21669_i, EC 4.2.1.-
   H2O + 5-chloro-4-hydroxy-2-oxopentanoate <=> 5-chloro-5-deoxy-D-ribonate  (intracellular)
   Genes: MetaCyc_GH9O_4839_MONOMER

831. MNXR62415_i, EC 3.2.1.52
   H2O + an N-acetyl-D-galactosalaminyl-[glycoprotein] <=> Polysaccharide + N-acetyl-beta-D-galactosamine  (intracellular)
   Genes: MetaCyc_GH9O_2310_MONOMER

832. MNXR62645_i, EC 3.2.1.52
   H2O + beta-D-GlcpNAc-(1->4)-beta-D-GlcpNAc-(1->4)-beta-D-GlcpNAc <=> N-acetyl-D-glucosamine + N,N'-diacetylchitobiose  (intracellular)
   Genes: MetaCyc_GH9O_2310_MONOMER

833. MNXR63871_i
   ADP + single-stranded DNA + phosphate <=> a supercoiled duplex DNA + ATP  (intracellular)
   Genes: MetaCyc_GH9O_2681_MONOMER or MetaCyc_GH9O_4634_MONOMER or MetaCyc_GH9O_4901_MONOMER or MetaCyc_GH9O_5219_MONOMER

834. MNXR20567_i, EC 2.7.1.59
   H(+) + N-acetyl-D-glucosamine 6-phosphate + ADP <=> N-acetyl-beta-D-glucosamine + ATP  (intracellular)
   Genes: MetaCyc_GH9O_2295_MONOMER

835. MNXR19906_i, EC 3.4.21.88
   cleaved repressor LexA <=> repressor LexA  (intracellular)
   Genes: MetaCyc_GH9O_5209_MONOMER

836. MNXR63918_i, EC 3.1.2.-
   H2O + 3-trans,5-cis-tetradecadienoyl-CoA <=> H(+) + CoA + 3-trans,5-cis-tetradecadienoate  (intracellular)
   Genes: MetaCyc_GH9O_3103_MONOMER

837. D-ribose pyranase (MNXR17944_i), EC 5.-.-.-, 5.4.99.-, 5.5.1.n1
   beta-D-ribopyranose <=> beta-D-ribose  (intracellular)
   Genes: MetaCyc_GH9O_4815_MONOMER

838. MNXR19655_i, EC 3.1.22.4
   DNA combined with exogenous DNA to form a recombinational junction <=> resolution of recombinational junction formation of two intact strands  (intracellular)
   Genes: MetaCyc_GH9O_1264_MONOMER

839. MNXR9194_i, EC 5.4.99.29
   a 23S rRNA pseudouridine746 <=> a 23S rRNA uridine746  (intracellular)
   Genes: MetaCyc_GH9O_3365_MONOMER or MetaCyc_GH9O_5176_MONOMER

840. MNXR21744_i, EC 5.4.99.23
   a 23S rRNA pseudouridine1911/1915/1917 <=> a 23S rRNA uridine1911/1915/1917  (intracellular)
   Genes: MetaCyc_GH9O_3365_MONOMER or MetaCyc_GH9O_5176_MONOMER

841. MNXR24435_i, EC 3.1.3.12
   trehalose-cis-keto-mono-mycolate + phosphate <=> 6-O-cis-keto-mycolyl-trehalose-6-phosphate + H2O  (intracellular)
   Genes: MetaCyc_GH9O_1227_MONOMER

842. MNXR9197_i, EC 5.4.99.20
   a 23S rRNA pseudouridine2457 <=> a 23S rRNA uridine2457  (intracellular)
   Genes: MetaCyc_GH9O_3365_MONOMER or MetaCyc_GH9O_5176_MONOMER

843. MNXR24432_i, EC 3.1.3.12
   alpha,alpha'-trehalose 6-mycolate + phosphate <=> 6-O-mycolyl-trehalose-6-phosphate + H2O  (intracellular)
   Genes: MetaCyc_GH9O_1227_MONOMER

844. MNXR21745_i, EC 5.4.99.24
   a 23S rRNA pseudouridine955/2504/2580 <=> a 23S rRNA uridine955/2504/2580  (intracellular)
   Genes: MetaCyc_GH9O_2335_MONOMER or MetaCyc_GH9O_3365_MONOMER or MetaCyc_GH9O_5176_MONOMER

845. MNXR9198_i, EC 5.4.99.21
   a 23S rRNA pseudouridine2604 <=> a uridine2604 in 23S rRNA  (intracellular)
   Genes: MetaCyc_GH9O_3365_MONOMER or MetaCyc_GH9O_5176_MONOMER

846. MNXR24436_i, EC 3.1.3.12
   trehalose-trans-keto-mono-mycolate + phosphate <=> 6-O-trans-keto-mycolyl-trehalose-6-phosphate + H2O  (intracellular)
   Genes: MetaCyc_GH9O_1227_MONOMER

847. MNXR9199_i, EC 5.4.99.22
   a pseudouridine2605 in 23S rRNA <=> a 23S rRNA uridine2605  (intracellular)
   Genes: MetaCyc_GH9O_3365_MONOMER or MetaCyc_GH9O_5176_MONOMER

848. MNXR24433_i, EC 3.1.3.12
   trehalose-cis-methoxy-mono-mycolate + phosphate <=> 6-O-cis-methoxy-mycolyl-trehalose-6-phosphate + H2O  (intracellular)
   Genes: MetaCyc_GH9O_1227_MONOMER

849. MNXR24434_i, EC 3.1.3.12
   trehalose-trans-methoxy-mono-mycolate + phosphate <=> 6-O-trans-methoxy-mycolyl-trehalose-6-phosphate + H2O  (intracellular)
   Genes: MetaCyc_GH9O_1227_MONOMER

850. MNXR20632_i, EC 2.7.11.5
   a phosphorylated isocitrate dehydrogenase + ADP <=> an isocitrate dehydrogenase + ATP  (intracellular)
   Genes: MetaCyc_GH9O_5168_MONOMER

851. MNXR20792_i
   (S)-4,5-dihydroxypentane-2,3-dione <=> (2S,4S)-2-methyl-2,4-dihydroxydihydrofuran-3-one  (intracellular)

852. MNXR20794_i
   H2O + (2S,4S)-2-methyl-2,4-dihydroxydihydrofuran-3-one <=> (2S,4S)-2-methyl-2,3,3,4-tetrahydroxytetrahydrofuran  (intracellular)

853. MNXR20037_i, EC 5.3.3.14
   a cis-Δ3-decenoyl-[acp] <=> a trans-Δ2-decenoyl-[acp]  (intracellular)

854. MNXR63002_i
   2-Hydroxy-2,4-pentadienoate <=> (3Z)-2-oxopent-3-enoate  (intracellular)

855. MNXR24096_i, EC 1.14.13.105
   H(+) + 3-isopropenyl-6-oxoheptanoate <=> 7-hydroxy-4-isopropenyl-7-methyloxepan-2-one  (intracellular)

856. RXN-14026
   CMP + H2O <=> cytidine + phosphate  (intracellular)
   Genes: MetaCyc_GH9O_3066_MONOMER

857. MNXR63184_i
   2-acylglycerol <=> a monoacylglycerol  (intracellular)

858. MNXR11325_i, EC 2.7.8.26
   H(+) + GMP(3-) + adenosylcobalamin 5'-phosphate <=> adenosylcobinamide-GDP + alpha-ribazole 5'-phosphate(2-)  (intracellular)
   Genes: MetaCyc_GH9O_1086_MONOMER

859. MNXR9339_i, EC 3.1.3.73
   H2O + adenosylcobalamin 5'-phosphate <=> adenosylcobalamin + phosphate  (intracellular)
   Genes: MetaCyc_GH9O_2900_MONOMER

860. MNXR22398_i
   2,3-diketogulonate <=> 2-carboxy-L-xylonolactone  (intracellular)

861. MNXR22399_i
   H2O + 2-carboxy-L-xylonolactone <=> H(+) + 2-carboxy-L-threo-pentonate  (intracellular)

862. MNXR61609_i, EC 2.7.1.156
   H(+) + a purine diphosphate + adenosylcobinamide phosphate(1-) <=> a purine triphosphate + adenosylcobinamide  (intracellular)
   Genes: MetaCyc_GH9O_1085_MONOMER

863. MNXR22400_i
   cyclic- 3,4-O-oxalyl-L-threonate <=> cyclic-2,3-O-oxalyl-L-threonate  (intracellular)

864. 2-Deoxy-D-glucose 6-phosphate phosphohydrolase (MNXR33149_i), EC 3.1.3.68
   H2O + 2-deoxy-D-glucose 6-phosphate <=> phosphate + 2-deoxy-D-glucose  (intracellular)
   Genes: MetaCyc_GH9O_2015_MONOMER

865. MNXR24190_i, EC 6.5.1.-
   a 3' half-tRNA molecule with a hydroxyl on its 5' end <=> a ligated tRNA  (intracellular)
   Genes: MetaCyc_GH9O_238_MONOMER

866. MNXR24355_i
   ferric (2,3-dihydroxybenzoylserine)3 <=> ferric enterobactin + H2O  (intracellular)
   Genes: MetaCyc_GH9O_2970_MONOMER

867. MNXR9192_i, EC 5.4.99.27
   a tRNA pseudouridine13 <=> a tRNA uridine13  (intracellular)
   Genes: MetaCyc_GH9O_3677_MONOMER

868. MNXR9193_i, EC 5.4.99.28
   a tRNA pseudouridine32 <=> a tRNA uridine32  (intracellular)
   Genes: MetaCyc_GH9O_3677_MONOMER

869. MNXR1900_i
   3 H2O + enterobactin <=> 3 H(+) + 3 N-(2,3-dihydroxybenzoyl)-L-serinate  (intracellular)
   Genes: MetaCyc_GH9O_2970_MONOMER

870. MNXR9190_i, EC 5.4.99.25
   a tRNA pseudouridine55 <=> a tRNA uridine55  (intracellular)
   Genes: MetaCyc_GH9O_3677_MONOMER

871. MNXR24324_i, EC 3.1.13.1
   AMP + RNase II substrate with no poly-A tail <=> RNase II poly-A substrate mRNA  (intracellular)
   Genes: MetaCyc_GH9O_666_MONOMER or MetaCyc_GH9O_1550_MONOMER or MetaCyc_GH9O_1884_MONOMER or MetaCyc_GH9O_4188_MONOMER

872. MNXR9191_i, EC 5.4.99.26
   a tRNA pseudouridine65 <=> a tRNA uridine65  (intracellular)
   Genes: MetaCyc_GH9O_3677_MONOMER

873. MNXR62124_i
   (S)-4,5-dihydroxypentane-2,3-dione <=> (2R,4S)-2-methyl-2,4-dihydroxydihydrofuran-3-one  (intracellular)

874. MNXR62125_i
   H2O + (2R,4S)-2-methyl-2,4-dihydroxydihydrofuran-3-one <=> (2R,4S)-2-methyltetrahydrofuran-2,3,3,4-tetrol  (intracellular)

875. MNXR19561_i, EC 2.7.10.1, 2.7.10.2
   H(+) + ADP + a protein-L-tyrosine phosphate <=> ATP + a [protein]-L-tyrosine  (intracellular)
   Genes: MetaCyc_GH9O_912_MONOMER

876. MNXR20666_i, EC 3.1.3.48
   H2O + a protein-L-tyrosine phosphate <=> a [protein]-L-tyrosine + phosphate  (intracellular)
   Genes: MetaCyc_GH9O_911_MONOMER

877. MNXR63637_i, EC 2.6.1.-
   H(+) + an aminated amine donor + vanillin <=> vanillylamine + a deaminated amine donor  (intracellular)
   Genes: MetaCyc_GH9O_2952_MONOMER

878. MNXR61838_i, EC 5.99.1.3
   ATP + double-stranded DNA <=> a negatively supercoiled DNA + ADP + phosphate  (intracellular)
   Genes: MetaCyc_GH9O_714_MONOMER or MetaCyc_GH9O_4763_MONOMER

879. MNXR20040_i, EC 5.99.1.2
   a negatively supercoiled DNA <=> a relaxed DNA  (intracellular)
   Genes: MetaCyc_GH9O_1529_MONOMER or MetaCyc_GH9O_2042_MONOMER or MetaCyc_GH9O_3954_MONOMER or MetaCyc_GH9O_3962_MONOMER or MetaCyc_GH9O_5336_MONOMER

880. MNXR63919_i
   3-trans,5-cis-tetradecadienoyl-CoA <=> 2-trans,5-cis-tetradecadienoyl-CoA  (intracellular)

881. MNXR24269_i
   H2O + 2-trans,5-cis-tetradecadienoyl-CoA <=> 3-hydroxy-5-cis-tetradecenoyl-CoA  (intracellular)

882. MNXR49853_i, EC 3.4.-.-
   H2O + peptidoglycan D-alanyl-DAP crosslink <=> peptidoglycan tetrapeptide, glycan chain 1 + peptidoglycan tetrapeptide, glycan chain 2  (intracellular)
   Genes: MetaCyc_GH9O_849_MONOMER

883. ATP:1,6-anhydro-N-acetylmuramate 6-phosphotransferase (MNXR726_i), EC 2.7.1.170
   H2O + 1,6-anhydro-N-acetyl-beta-muramate + ATP <=> H(+) + N-acetyl-beta-muramate 6-phosphate + ADP  (intracellular)
   Genes: MetaCyc_GH9O_1872_MONOMER

884. MNXR37949_i, EC 3.2.1.177
   H2O + xylan <=> alpha-D-xylose  (intracellular)
   Genes: MetaCyc_GH9O_4640_MONOMER

885. BIOMASS_REACTION
   glycine + L-tyrosine zwitterion + L-aspartate(1-) + L-lysinium(1+) + L-threonine zwitterion + L-isoleucine zwitterion + L-leucine zwitterion + L-valine zwitterion + L-argininium(1+) + L-asparagine zwitterion + glutamate(1-) + L-glutamine zwitterion + L-proline + L-histidine zwitterion + L-alanine zwitterion + L-serine + L-cysteine zwitterion + L-methionine zwitterion + L-phenylalanine + L-tryptophan zwitterion + AMP + GMP(3-) + CMP + UMP(2-) + dAMP + dGMP(2-) + dCMP(2-) + dTMP + glycogen + ATP => ADP + phosphate + biomass  (biomass)

886. Arylsulfate:phenol sulfotransferase (MNXR59435_i), EC 2.8.2.22
   aryl sulfate + phenol <=> aryl sulfate + phenol  (intracellular)
   Genes: MetaCyc_GH9O_3975_MONOMER

887. MNXR20651_i, EC 2.7.4.1
   ATP + long chain polyphosphate <=> long chain polyphosphate + ADP  (intracellular)
   Genes: MetaCyc_GH9O_441_MONOMER

888. MNXR20341_i, EC 3.6.1.11
   H2O + long chain polyphosphate <=> long chain polyphosphate + phosphate  (intracellular)
   Genes: MetaCyc_GH9O_440_MONOMER

889. MNXR19827_i, EC 3.4.11.-, 3.4.11.2, 3.4.21.-
   polypeptide <=> 2 polypeptide  (intracellular)
   Genes: MetaCyc_GH9O_266_MONOMER or MetaCyc_GH9O_4163_MONOMER or MetaCyc_GH9O_4165_MONOMER or MetaCyc_GH9O_2499_MONOMER